Pathway: Citrate cycle (TCA cycle) - Mannheimia varigena USDA-ARS-USMARC-1296
KEGG pathway mvi00020
Organism: Mannheimia varigena USDA-ARS-USMARC-1296 (Prokaryotes > Bacteria > other Gammaproteobacteria > Mannheimia)
Genes are placed on KEGG's reference pathway by orthology. The organism may not use every step.
Class: Metabolism > Carbohydrate metabolism

The citrate cycle (TCA cycle, Krebs cycle) is an important aerobic pathway for the final steps of the oxidation of carbohydrates and fatty acids. The cycle starts with acetyl-CoA, the activated form of acetate, derived from glycolysis and pyruvate oxidation for carbohydrates and from beta oxidation of fatty acids. The two-carbon acetyl group in acetyl-CoA is transferred to the four-carbon compound of oxaloacetate to form the six-carbon compound of citrate. In a series of reactions two carbons in citrate are oxidized to CO2 and the reaction pathway supplies NADH for use in the oxidative phosphorylation and other metabolic processes. The pathway also supplies important precursor metabolites including 2-oxoglutarate. At the end of the cycle the remaining four-carbon part is transformed back to oxaloacetate. According to the genome sequence data, many organisms seem to lack genes for the full cycle, but contain genes for specific segments.

Citrate cycle (TCA cycle, Krebs cycle) (module M00009, complete in this genome):
1. Acetyl-CoA + Oxaloacetate <=> Citrate. Citrate + CoA <=> Acetyl-CoA + H2O + Oxaloacetate (R00351, EC 2.3.3.1). Catalysed by citrate synthase: X808_10670.
2. Citrate <=> Isocitrate. Citrate <=> cis-Aconitate + H2O (R01325, EC 4.2.1.3). Catalysed by aconitate hydratase 2 / 2-methylisocitrate dehydratase: X808_10650. Then: Isocitrate <=> cis-Aconitate + H2O (R01900, EC 4.2.1.3). Catalysed by aconitate hydratase 2 / 2-methylisocitrate dehydratase: X808_10650. Alternatively: Citrate <=> Isocitrate (R01324, EC 4.2.1.3). Catalysed by aconitate hydratase 2 / 2-methylisocitrate dehydratase: X808_10650.
3. Isocitrate => 2-Oxoglutarate. Isocitrate + NADP+ <=> Oxalosuccinate + NADPH + H+ (R01899, EC 1.1.1.42). Catalysed by isocitrate dehydrogenase: X808_10660. Then: Oxalosuccinate <=> 2-Oxoglutarate + CO2 (R00268, EC 1.1.1.42). Catalysed by isocitrate dehydrogenase: X808_10660. Alternatively: Isocitrate + NADP+ <=> 2-Oxoglutarate + CO2 + NADPH + H+ (R00267, EC 1.1.1.42). Catalysed by isocitrate dehydrogenase: X808_10660.
4. 2-Oxoglutarate + Enzyme N6-(lipoyl)lysine => [Dihydrolipoyllysine-residue succinyltransferase] S-succinyldihydrolipoyllysine. 2-Oxoglutarate + Thiamin diphosphate <=> 3-Carboxy-1-hydroxypropyl-ThPP + CO2 (R00621, EC 1.2.4.2). Catalysed by 2-oxoglutarate dehydrogenase E1 component: X808_12010. Then: 3-Carboxy-1-hydroxypropyl-ThPP + Enzyme N6-(lipoyl)lysine <=> [Dihydrolipoyllysine-residue succinyltransferase] S-succinyldihydrolipoyllysine + Thiamin diphosphate (R03316, EC 1.2.4.2). Catalysed by 2-oxoglutarate dehydrogenase E1 component: X808_12010. Alternatively: 2-Oxoglutarate + Enzyme N6-(lipoyl)lysine <=> [Dihydrolipoyllysine-residue succinyltransferase] S-succinyldihydrolipoyllysine + CO2 (R01700, EC 1.2.4.2). Catalysed by 2-oxoglutarate dehydrogenase E1 component: X808_12010.
5. [Dihydrolipoyllysine-residue succinyltransferase] S-succinyldihydrolipoyllysine <=> Succinyl-CoA + Enzyme N6-(dihydrolipoyl)lysine. Succinyl-CoA + Enzyme N6-(dihydrolipoyl)lysine <=> CoA + [Dihydrolipoyllysine-residue succinyltransferase] S-succinyldihydrolipoyllysine (R02570, EC 2.3.1.61). Catalysed by 2-oxoglutarate dehydrogenase E2 component (dihydrolipoamide succinyltransferase): X808_12020.
6. Enzyme N6-(dihydrolipoyl)lysine <=> Enzyme N6-(lipoyl)lysine. Enzyme N6-(dihydrolipoyl)lysine + NAD+ <=> Enzyme N6-(lipoyl)lysine + NADH + H+ (R07618, EC 1.8.1.4). Catalysed by dihydrolipoyl dehydrogenase: X808_8600.
7. Succinyl-CoA <=> Succinate. ATP + Succinate + CoA <=> ADP + Orthophosphate + Succinyl-CoA (R00405, EC 6.2.1.5). Catalysed by succinyl-CoA synthetase alpha subunit: X808_12040; succinyl-CoA synthetase beta subunit: X808_12030.
8. Succinate <=> Fumarate. Quinone + Succinate <=> Hydroquinone + Fumarate (R02164, EC 1.3.5.1). Catalysed by succinate dehydrogenase flavoprotein subunit: X808_690; succinate dehydrogenase iron-sulfur subunit: X808_700; succinate dehydrogenase subunit C: X808_710; succinate dehydrogenase subunit D: X808_720.
9. Fumarate <=> (S)-Malate. (S)-Malate <=> Fumarate + H2O (R01082, EC 4.2.1.2). Catalysed by fumarate hydratase, class II: X808_20570.
10. (S)-Malate <=> Oxaloacetate. (S)-Malate + NAD+ <=> Oxaloacetate + NADH + H+ (R00342, EC 1.1.1.37). Catalysed by malate dehydrogenase: X808_16560.

Pyruvate oxidation, pyruvate => acetyl-CoA (module M00307, complete in this genome):
1. Pyruvate + Thiamin diphosphate => 2-(alpha-Hydroxyethyl)thiamine diphosphate. Pyruvate + Thiamin diphosphate <=> 2-(alpha-Hydroxyethyl)thiamine diphosphate + CO2 (R00014, EC 1.2.4.1). Catalysed by pyruvate dehydrogenase E1 component: X808_8580.
2. 2-(alpha-Hydroxyethyl)thiamine diphosphate + Enzyme N6-(lipoyl)lysine <=> [Dihydrolipoyllysine-residue acetyltransferase] S-acetyldihydrolipoyllysine + Thiamin diphosphate (R03270, EC 1.2.4.1). Catalysed by pyruvate dehydrogenase E1 component: X808_8580.
3. [Dihydrolipoyllysine-residue acetyltransferase] S-acetyldihydrolipoyllysine <=> Acetyl-CoA + Enzyme N6-(dihydrolipoyl)lysine. Acetyl-CoA + Enzyme N6-(dihydrolipoyl)lysine <=> CoA + [Dihydrolipoyllysine-residue acetyltransferase] S-acetyldihydrolipoyllysine (R02569, EC 2.3.1.12). Catalysed by pyruvate dehydrogenase E2 component (dihydrolipoyllysine-residue acetyltransferase): X808_8590.
- Alternative to steps 1-3: Pyruvate => Acetyl-CoA. Pyruvate + CoA + NAD+ <=> Acetyl-CoA + CO2 + NADH + H+ (R00209, EC 1.2.1.104). Catalysed by pyruvate dehydrogenase E1 component: X808_8580; dihydrolipoyl dehydrogenase: X808_8600; pyruvate dehydrogenase E2 component (dihydrolipoyllysine-residue acetyltransferase): X808_8590.
4. Enzyme N6-(dihydrolipoyl)lysine <=> Enzyme N6-(lipoyl)lysine. Reaction R07618 (X808_8600), as in step 6 of module M00009.

Further reactions:
- Oxaloacetate => Phosphoenolpyruvate. ATP + Oxaloacetate <=> ADP + Phosphoenolpyruvate + CO2 (R00341, EC 4.1.1.49). Catalysed by phosphoenolpyruvate carboxykinase (ATP): X808_8400.

Compounds on the reference map, across all species:
Pyruvate; Acetyl-CoA; 2-Oxoglutarate; Oxaloacetate; Succinate; Thiamin diphosphate; Phosphoenolpyruvate; Succinyl-CoA; Fumarate; (S)-Malate; Citrate; Isocitrate; cis-Aconitate; 2-(alpha-Hydroxyethyl)thiamine diphosphate; Oxalosuccinate; 3-Carboxy-1-hydroxypropyl-ThPP; Enzyme N6-(lipoyl)lysine; Enzyme N6-(dihydrolipoyl)lysine; [Dihydrolipoyllysine-residue succinyltransferase] S-succinyldihydrolipoyllysine; [Dihydrolipoyllysine-residue acetyltransferase] S-acetyldihydrolipoyllysine

Modules complete in this genome:
- Citrate cycle, first carbon oxidation, oxaloacetate => 2-oxoglutarate (M00010)
- Citrate cycle, second carbon oxidation, 2-oxoglutarate => oxaloacetate (M00011)
- Gluconeogenesis, oxaloacetate => fructose-6P (M00003)
- Citrate cycle (TCA cycle, Krebs cycle) (M00009)
- Pyruvate oxidation, pyruvate => acetyl-CoA (M00307)

Related pathways:
- Glycolysis / Gluconeogenesis; Ascorbate and aldarate metabolism; Fatty acid biosynthesis; Fatty acid degradation; Oxidative phosphorylation; Arginine biosynthesis; Alanine, aspartate and glutamate metabolism; Valine, leucine and isoleucine degradation; Tyrosine metabolism; D-Amino acid metabolism; Glyoxylate and dicarboxylate metabolism
